. (ModelSEED/MicrobiomeNotebooks): Folate biosynthesis
Organism: an organism or community that the file does not name
17 reactions and 19 genes.
The model file names no subsystems; reactions are grouped by the subsystem or pathway that their identifiers have in BiGG, VMH, KEGG or MetaCyc, so a group may be only a fragment of its pathway.

- L-Glutamine + Chorismate ⇌ L-Glutamate + ADC in the cytosol. chorismate:L-glutamine aminotransferase (EC 2.6.1.85), encoded by OHCFJE_11945 and OHCFJE_21795.
- ATP + L-Glutamate + Dihydropteroate → ADP + Phosphate + H+ + Dihydrofolate in the cytosol. 7,8-dihydropteroate:L-glutamate ligase (ADP-forming) (EC 6.3.2.12, 6.3.2.17), encoded by OHCFJE_12590 and OHCFJE_12590.
- ATP + L-Glutamate + Tetrahydrofolate → ADP + Phosphate + H+ + THF-L-glutamate in the cytosol. Tetrahydrofolate:L-glutamate gamma-ligase (ADP-forming) (EC 6.3.2.17), encoded by OHCFJE_12590.
- ADC → Pyruvate + H+ + ABEE in the cytosol. 4-amino-4-deoxychorismate pyruvate-lyase (EC 4.1.3.38), encoded by OHCFJE_11950 or OHCFJE_21630.
- ABEE + 2-Amino-4-hydroxy-6-hydroxymethyl-7-8-dihydropteridinediphosphate → PPi + H+ + Dihydropteroate in the cytosol. 2-amino-4-hydroxy-6-hydroxymethyl-7,8-dihydropteridine-diphosphate:4-aminobenzoate 2-amino-4-hydroxydihydropteridine-6-methenyltransferase (EC 2.5.1.15), encoded by OHCFJE_09605 or OHCFJE_06240 or OHCFJE_18020.
- ABEE + 6-hydroxymethyl dihydropterin ⇌ H2O + Dihydropteroate in the cytosol. 2-amino-4-hydroxy-6-hydroxymethyl-7,8-dihydropteridine:4-aminobenzoate 2-amino-4-hydroxydihydropteridine-6-methenyltransferase (EC 2.5.1.15), encoded by OHCFJE_09605 or OHCFJE_06240 or OHCFJE_18020.
- H2O + GTP → Formamidopyrimidine nucleoside triphosphate in the cytosol. GTP 8,9-hydrolase (EC 3.5.4.16), encoded by OHCFJE_09860.
- H2O + Formamidopyrimidine nucleoside triphosphate ⇌ Formate + H+ + 2,5-Diaminopyrimidine nucleoside triphosphate in the cytosol. formamidopyrimidine nucleoside triphosphate amidohydrolase (EC 3.5.4.16), encoded by OHCFJE_09860.
- 2,5-Diaminopyrimidine nucleoside triphosphate ⇌ 2,5-Diamino-6-(5'-triphosphoryl-3',4'-trihydroxy-2'-oxopentyl)- amino-4-oxopyrimidine in the cytosol. 2,5-Diaminopyrimidine nucleoside triphosphate mutase (EC 3.5.4.16), encoded by OHCFJE_09860.
- 2,5-Diamino-6-(5'-triphosphoryl-3',4'-trihydroxy-2'-oxopentyl)- amino-4-oxopyrimidine → H2O + 7,8-Dihydroneopterin 3'-triphosphate in the cytosol. 2-Amino-4-hydroxy-6-(erythro-1,2,3-trihydroxypropyl) dihydropteridine triphosphate hydrolase (EC 3.5.4.16), encoded by OHCFJE_09860 or OHCFJE_17950.
- 3 H2O + 7,8-Dihydroneopterin 3'-triphosphate → 3 Phosphate + 3 H+ + Dihydroneopterin in the cytosol. 2-Amino-4-hydroxy-6-(erythro-1,2,3-trihydroxypropyl) dihydropteridine triphosphate phosphohydrolase (alkaline optimum) (EC 3.1.3.1), encoded by OHCFJE_04100 or OHCFJE_08710 or OHCFJE_10300 or OHCFJE_13715.
- Dihydroneopterin ⇌ Glycolaldehyde + 6-hydroxymethyl dihydropterin in the cytosol. 2-amino-4-hydroxy-6-(D-erythro-1,2,3-trihydroxypropyl)-7,8-dihydropteridine glycolaldehyde-lyase (EC 4.1.2.25), encoded by OHCFJE_00025.
- ATP + 6-hydroxymethyl dihydropterin → AMP + H+ + 2-Amino-4-hydroxy-6-hydroxymethyl-7-8-dihydropteridinediphosphate in the cytosol. ATP:2-amino-4-hydroxy-6-hydroxymethyl-7,8-dihydropteridine 6'-pyrophosphotransferase (EC 2.7.6.3), encoded by OHCFJE_06240 or OHCFJE_18020.
- H2O + 7,8-Dihydroneopterin 3'-triphosphate ⇌ H+ + Acetaldehyde + Triphosphate + 2-amino-4-oxo-3,4,5,6,7,8-hexahydropteridine-6-carboxylate in the cytosol. 7,8-dihydroneopterin 3'-triphosphate acetaldehyde-lyase (6-carboxy-5,6,7,8-tetrahydropterin and triphosphate-forming) (EC 4.1.2.50), encoded by OHCFJE_11515.
- H+ + 2-amino-4-oxo-3,4,5,6,7,8-hexahydropteridine-6-carboxylate → NH3 + 2-amino-4-oxo-4,7-dihydro-3H-pyrrolo[2,3-d]pyrimidine-5-carboxylate in the cytosol. 6-carboxy-5,6,7,8-tetrahydropterin ammonia-lyase (EC 4.3.99.3), encoded by OHCFJE_11520.
- ATP + NH3 + 2-amino-4-oxo-4,7-dihydro-3H-pyrrolo[2,3-d]pyrimidine-5-carboxylate → H2O + ADP + Phosphate + H+ + 7-Cyano-7-deazaguanine in the cytosol. 7-carboxy-7-carbaguanine:ammonia ligase (ADP-forming) (EC 6.3.4.20), encoded by OHCFJE_12010.
- 2 NADP + Base Q ⇌ 2 NADPH + 3 H+ + 7-Cyano-7-deazaguanine in the cytosol. 7-aminomethyl-7-carbaguanine:NADP+ oxidoreductase (EC 1.7.1.13), encoded by OHCFJE_12015.